2775506928_genes (wtscott31/megasphaera-mjr8396c-gem): odd iso-branched-chain fatty acid biosynthesis
Organism: an organism or community that the file does not name
65 reactions and 9 genes.

- 2-Oxoglutarate + L-Leucine ⇌ L-Glutamate + 4MOP in the cytosol. L-Leucine:2-oxoglutarate aminotransferase (EC 2.6.1.6, 2.6.1.42), no gene assigned. KEGG R01090; MetaNetX MNXR96229.
- 2-Oxoglutarate + L-Valine ⇌ L-Glutamate + 3-Methyl-2-oxobutanoate in the cytosol. L-Valine:2-oxoglutarate aminotransferase (EC 2.6.1.6, 2.6.1.42), no gene assigned. KEGG R01214; MetaNetX MNXR96230.
- 2-Oxoglutarate + L-Isoleucine ⇌ L-Glutamate + 3MOP in the cytosol. L-Isoleucine:2-oxoglutarate aminotransferase (EC 2.6.1.6, 2.6.1.42), no gene assigned. KEGG R02199; MetaNetX MNXR96228.
- H+ + NADH + But-2-enoyl-[acyl-carrier protein] → NAD + Butyryl-ACP in the cytosol. Butyryl-[acyl-carrier protein]:malonyl-CoA C-acyltransferase(decarboxylating, oxoacyl- and enoyl-reducing) (EC 2.3.1.85, 2.3.1.86), encoded by 2776381232 or 2776381414 or 2776381761 or 2776381762. KEGG R04429; MetaNetX MNXR108883.
- H+ + Butyryl-ACP + Malonyl-acyl-carrierprotein- → CO2 + 3-Oxohexanoyl-[acp] + ACP in the cytosol. butyryl-[acyl-carrier protein]:malonyl-[acyl-carrier-protein] C-acyltransferase (decarboxylating) (EC 2.3.1.179, 2.3.1.41), encoded by 2776381232 or 2776381414 or 2776381757 or 2776381760 or 2776381761 or 2776381762. KEGG R04952; MetaNetX MNXR109245.
- NADP + D-3-Hydroxyhexanoyl-[acp] ⇌ H+ + NADPH + 3-Oxohexanoyl-[acp] in the cytosol. (3R)-3-Hydroxyhexanoyl-[acyl-carrier-protein]:NADP+ oxidoreductase (EC 2.3.1.85, 2.3.1.86), encoded by 2776381232 or 2776381414 or 2776381760 or 2776381761 or 2776381762. KEGG R04953; MetaNetX MNXR94952.
- H+ + NADH + (2E)-Dodecenoyl-[acp] → NAD + Dodecanoyl-ACP in the cytosol. Dodecanoyl-[acyl-carrier protein]:malonyl-CoA C-acyltransferase(decarboxylating, oxoacyl- and enoyl-reducing) (EC 2.3.1.85, 2.3.1.86), encoded by 2776381232 or 2776381414 or 2776381761 or 2776381762. KEGG R04724; MetaNetX MNXR109080.
- H+ + Dodecanoyl-ACP + Malonyl-acyl-carrierprotein- → CO2 + 3-oxotetradecanoyl-acp + ACP in the cytosol. dodecanoyl-[acyl-carrier-protein]:malonyl-[acyl-carrier-protein] C-acyltransferase (decarboxylating) (EC 2.3.1.179, 2.3.1.41), encoded by 2776381232 or 2776381414 or 2776381757 or 2776381760 or 2776381761 or 2776381762. KEGG R04726; MetaNetX MNXR109082.
- NADP + HMA ⇌ H+ + NADPH + 3-oxotetradecanoyl-acp in the cytosol. (3R)-3-Hydroxytetradecanoyl-[acyl-carrier-protein]:NADP+ oxidoreductase (EC 2.3.1.85, 2.3.1.86), encoded by 2776381232 or 2776381414 or 2776381760 or 2776381761 or 2776381762. KEGG R04566; MetaNetX MNXR94944.
- H2O + Dodecanoyl-ACP → H+ + ACP + ddca in the cytosol. Dodecanoyl-[acyl-carrier-protein] hydrolase (EC 3.1.2.21), encoded by 2776381937 or 2776383047 or 2776383343. KEGG R04014; MetaNetX MNXR108591.
- D-3-Hydroxyhexanoyl-[acp] ⇌ H2O + (2E)-Hexenoyl-[acp] in the cytosol. (3R)-3-Hydroxybutanoyl-[acyl-carrier-protein] hydro-lyase (EC 2.3.1.85, 2.3.1.86), encoded by 2776381232 or 2776381414 or 2776381760 or 2776381761 or 2776381762. KEGG R04954; MetaNetX MNXR94887.
- H+ + NADH + (2E)-Hexenoyl-[acp] → NAD + Hexanoyl-ACP in the cytosol. Hexanoyl-[acyl-carrier protein]:malonyl-CoA C-acyltransferase(decarboxylating, oxoacyl- and enoyl-reducing) (EC 2.3.1.85, 2.3.1.86), encoded by 2776381232 or 2776381414 or 2776381761 or 2776381762. KEGG R04955; MetaNetX MNXR109246.
- H+ + Hexanoyl-ACP + Malonyl-acyl-carrierprotein- → CO2 + 3-oxooctanoyl-acp + ACP in the cytosol. hexanoyl-[acyl-carrier protein]:malonyl-[acyl-carrier-protein] C-acyltransferase (decarboxylating) (EC 2.3.1.179, 2.3.1.41), encoded by 2776381232 or 2776381414 or 2776381757 or 2776381760 or 2776381761 or 2776381762. KEGG R04957; MetaNetX MNXR109248.
- NADP + (R)-3-Hydroxyoctanoyl-[acyl-carrier protein] ⇌ H+ + NADPH + 3-oxooctanoyl-acp in the cytosol. (3R)-3-Hydroxyoctanoyl-[acyl-carrier-protein]:NADP+ oxidoreductase (EC 2.3.1.85, 2.3.1.86), encoded by 2776381232 or 2776381414 or 2776381760 or 2776381761 or 2776381762. KEGG R04536; MetaNetX MNXR94953.
- H+ + NADPH + (2E)-Hexenoyl-[acp] → NADP + Hexanoyl-ACP in the cytosol. Hexanoyl-[acyl-carrier protein]:oxoacyl- and enoyl-reducing and thioester-hydrolysing) (EC 2.3.1.85, 2.3.1.86), encoded by 2776381232 or 2776381414 or 2776381761 or 2776381762. KEGG R04956; MetaNetX MNXR109247.
- R-3-hydroxypalmitoyl-acyl-carrierprotein- ⇌ H2O + (2E)-Hexadecenoyl-[acp] in the cytosol. (3R)-3-Hydroxypalmitoyl-[acyl-carrier-protein] hydro-lyase (EC 2.3.1.85, 2.3.1.86), encoded by 2776381232 or 2776381414 or 2776381760 or 2776381761 or 2776381762. KEGG R04544; MetaNetX MNXR94881.
- H+ + NADH + (2E)-Hexadecenoyl-[acp] → NAD + hexadecanoyl-acp in the cytosol. Hexadecanoyl-[acyl-carrier protein]:malonyl-CoA C-acyltransferase(decarboxylating, oxoacyl- and enoyl-reducing) (EC 2.3.1.85, 2.3.1.86), encoded by 2776381232 or 2776381414 or 2776381761 or 2776381762. KEGG R04969; MetaNetX MNXR109258.
- H+ + NADPH + (2E)-Hexadecenoyl-[acp] → NADP + hexadecanoyl-acp in the cytosol. Hexadecanoyl-[acyl-carrier protein:malonyl-CoA C-acyltransferase(decarboxylating, oxoacyl- and enoyl-reducing and thioester-hydrolysing) (EC 2.3.1.85, 2.3.1.86), encoded by 2776381232 or 2776381414 or 2776381761 or 2776381762. KEGG R04970; MetaNetX MNXR109259.
- (R)-3-Hydroxyoctanoyl-[acyl-carrier protein] → H2O + (2E)-Octenoyl-[acp] in the cytosol. (3R)-3-Hydroxybutanoyl-[acyl-carrier-protein] hydro-lyase (EC 2.3.1.85, 2.3.1.86), encoded by 2776381232 or 2776381414 or 2776381760 or 2776381761 or 2776381762. KEGG R04537; MetaNetX MNXR94888.
- H+ + NADH + (2E)-Octenoyl-[acp] → NAD + Octanoyl-ACP in the cytosol. Octanoyl-[acyl-carrier protein]:malonyl-CoA C-acyltransferase(decarboxylating, oxoacyl- and enoyl-reducing) (EC 2.3.1.85, 2.3.1.86), encoded by 2776381232 or 2776381414 or 2776381761 or 2776381762. KEGG R04958; MetaNetX MNXR109249.
- H+ + Octanoyl-ACP + Malonyl-acyl-carrierprotein- → CO2 + 3-oxodecanoyl-acp + ACP in the cytosol. Octanoyl-[acyl-carrier protein]:malonyl-[acyl-carrier-protein] C-acyltransferase (decarboxylating) (EC 2.3.1.179, 2.3.1.41), encoded by 2776381232 or 2776381414 or 2776381757 or 2776381760 or 2776381761 or 2776381762. KEGG R04960; MetaNetX MNXR109251.
- H+ + NADPH + 3-oxodecanoyl-acp → NADP + (R)-3-Hydroxydecanoyl-[acyl-carrier protein] in the cytosol. (3R)-3-Hydroxydecanoyl-[acyl-carrier-protein]:NADP+ oxidoreductase (EC 2.3.1.85, 2.3.1.86), encoded by 2776381232 or 2776381414 or 2776381760 or 2776381761 or 2776381762. KEGG R04534; MetaNetX MNXR94941.
- (R)-3-Hydroxydecanoyl-[acyl-carrier protein] ⇌ H2O + (2E)-Decenoyl-[acp] in the cytosol. (3R)-3-Hydroxybutanoyl-[acyl-carrier-protein] hydro-lyase (EC 2.3.1.85, 2.3.1.86), encoded by 2776381232 or 2776381414 or 2776381760 or 2776381761 or 2776381762. KEGG R04535; MetaNetX MNXR94876.
- H+ + NADH + (2E)-Decenoyl-[acp] → NAD + Decanoyl-ACP in the cytosol. Decanoyl-[acyl-carrier protein]:malonyl-CoA C-acyltransferase(decarboxylating, oxoacyl- and enoyl-reducing) (EC 2.3.1.85, 2.3.1.86), encoded by 2776381232 or 2776381414 or 2776381761 or 2776381762. KEGG R04961; MetaNetX MNXR109252.
- H+ + Decanoyl-ACP + Malonyl-acyl-carrierprotein- → CO2 + 3-oxododecanoyl-acp + ACP in the cytosol. Decanoyl-[acyl-carrier protein]:malonyl-[acyl-carrier-protein] C-acyltransferase (decarboxylating) (EC 2.3.1.179, 2.3.1.41), encoded by 2776381232 or 2776381414 or 2776381757 or 2776381760 or 2776381761 or 2776381762. KEGG R04963; MetaNetX MNXR109254.
- NADP + D-3-Hydroxydodecanoyl-[acp] ⇌ H+ + NADPH + 3-oxododecanoyl-acp in the cytosol. (3R)-3-Hydroxydodecanoyl-[acyl-carrier-protein]:NADP+ oxidoreductase (EC 2.3.1.85, 2.3.1.86), encoded by 2776381232 or 2776381414 or 2776381760 or 2776381761 or 2776381762. KEGG R04964; MetaNetX MNXR94942.
- H2O + Decanoyl-ACP → H+ + ACP + Decanoate in the cytosol. fatty-acyl-ACP hydrolase (EC 3.1.2.14), no gene assigned. KEGG R08158; MetaNetX MNXR111735.
- H+ + NADPH + (2E)-Decenoyl-[acp] → NADP + Decanoyl-ACP in the cytosol. Decanoyl-[acyl-carrier protein]:malonyl-CoA C-acyltransferase(decarboxylating, oxoacyl- and enoyl-reducing and thioester-hydrolysing) (EC 2.3.1.85, 2.3.1.86), encoded by 2776381232 or 2776381414 or 2776381761 or 2776381762. KEGG R04962; MetaNetX MNXR109253.
- H2O + Octanoyl-ACP → H+ + ACP + octanoate in the cytosol. fatty-acyl-ACP hydrolase (EC 3.1.2.14), no gene assigned. KEGG R08157; MetaNetX MNXR111734.
- H+ + NADPH + (2E)-Octenoyl-[acp] → NADP + Octanoyl-ACP in the cytosol. Octanoyl-[acyl-carrier protein]:malonyl-CoA C-acyltransferase(decarboxylating, oxoacyl- and enoyl-reducing and thioester-hydrolysing) (EC 2.3.1.85, 2.3.1.86), encoded by 2776381232 or 2776381414 or 2776381761 or 2776381762. KEGG R04959; MetaNetX MNXR109250.
- HMA ⇌ H2O + (2E)-Tetradecenoyl-[acp] in the cytosol. (3R)-3-Hydroxypalmitoyl-[acyl-carrier-protein] hydro-lyase (EC 2.3.1.85, 2.3.1.86), encoded by 2776381232 or 2776381414 or 2776381760 or 2776381761 or 2776381762. KEGG R04568; MetaNetX MNXR94879.
- H+ + NADH + (2E)-Tetradecenoyl-[acp] → NAD + Myristoyl-ACP in the cytosol. Tetradecanoyl-[acyl-carrier protein]:malonyl-CoA C-acyltransferase(decarboxylating, oxoacyl- and enoyl-reducing) (EC 2.3.1.85, 2.3.1.86), encoded by 2776381232 or 2776381414 or 2776381761 or 2776381762. KEGG R04966; MetaNetX MNXR109255.
- H+ + Myristoyl-ACP + Malonyl-acyl-carrierprotein- → CO2 + 3-oxohexadecanoyl-acp + ACP in the cytosol. Tetradecanoyl-[acyl-carrier protein]:malonyl-[acyl-carrier-protein] C-acyltransferase (decarboxylating) (EC 2.3.1.179, 2.3.1.41), encoded by 2776381232 or 2776381414 or 2776381757 or 2776381760 or 2776381761 or 2776381762. KEGG R04968; MetaNetX MNXR109257.
- NADP + R-3-hydroxypalmitoyl-acyl-carrierprotein- ⇌ H+ + NADPH + 3-oxohexadecanoyl-acp in the cytosol. (3R)-3-Hydroxypalmitoyl-[acyl-carrier-protein]:NADP+ oxidoreductase (EC 2.3.1.85, 2.3.1.86), encoded by 2776381232 or 2776381414 or 2776381760 or 2776381761 or 2776381762. KEGG R04543; MetaNetX MNXR94946.
- H2O + Myristoyl-ACP → H+ + ACP + Myristic acid in the cytosol. fatty-acyl-ACP hydrolase (EC 3.1.2.14), no gene assigned. KEGG R08159; MetaNetX MNXR111736.
- H+ + NADPH + (2E)-Tetradecenoyl-[acp] → NADP + Myristoyl-ACP in the cytosol. Tetradecanoyl-[acyl-carrier protein]:malonyl-CoA C-acyltransferase(decarboxylating, oxoacyl- and enoyl-reducing and thioester-hydrolysing) (EC 2.3.1.85, 2.3.1.86), encoded by 2776381232 or 2776381414 or 2776381761 or 2776381762. KEGG R04967; MetaNetX MNXR109256.
- NADP + (R)-3-Hydroxybutanoyl-[acyl-carrier protein] ⇌ H+ + NADPH + Acetoacetyl-ACP in the cytosol. (3R)-3-Hydroxybutanoyl-[acyl-carrier protein]:NADP+ oxidoreductase (EC 2.3.1.85, 2.3.1.86), encoded by 2776381232 or 2776381414 or 2776381760 or 2776381761 or 2776381762. KEGG R04533; MetaNetX MNXR94951.
- H+ + Malonyl-acyl-carrierprotein- + Acetyl-ACP → CO2 + Acetoacetyl-ACP + ACP in the cytosol. Acyl-[acyl-carrier-protein]:malonyl-[acyl-carrier-protein] C-acyltransferase (decarboxylating) (EC 2.3.1.179, 2.3.1.41), encoded by 2776381232 or 2776381414 or 2776381757 or 2776381760 or 2776381761 or 2776381762. KEGG R04355; MetaNetX MNXR100912.
- H+ + NADPH + (2E)-Dodecenoyl-[acp] → NADP + Dodecanoyl-ACP in the cytosol. Dodecanoyl-[acyl-carrier protein]: malonyl-CoA C-acyltransferase(decarboxylating, oxoacyl- and enoyl-reducing and thioester-hydrolysing) (EC 2.3.1.85, 2.3.1.86), encoded by 2776381232 or 2776381414 or 2776381761 or 2776381762. KEGG R04725; MetaNetX MNXR109081.
- H+ + NADPH + 4-methyl-3-oxo-hexanoyl-ACP ⇌ NADP + 4-methyl-3-hydroxy-hexanoyl-ACP in the cytosol. 4-methyl-3-oxo-hexanoyl-ACP:NADP+ oxidoreductase (EC 1.1.1.100), encoded by 2776381760.
- H+ + NADPH + 6-methyl-3-oxo-octanoyl-ACP ⇌ NADP + 6-methyl-3-hydroxy-octanoyl-ACP in the cytosol. 6-methyl-3-oxo-octanoyl-ACP:NADP+ oxidoreductase (EC 1.1.1.100), encoded by 2776381760.
- H+ + NADPH + 8-methyl-3-oxo-decanoyl-ACP ⇌ NADP + 8-methyl-3-hydroxy-decanoyl-ACP in the cytosol. 8-methyl-3-oxo-decanoyl-ACP:NADP+ oxidoreductase (EC 1.1.1.100), encoded by 2776381760.
- H+ + NADPH + 10-methyl-3-oxo-dodecanoyl-ACP ⇌ NADP + 10-methyl-3-hydroxy-dodecanoyl-ACP in the cytosol. 10-methyl-3-oxo-dodecanoyl-ACP:NADP+ oxidoreductase (EC 1.1.1.100), encoded by 2776381760.
- H+ + NADPH + 12-methyl-3-oxo-tetra-decanoyl-ACP ⇌ NADP + 12-methyl-3-hydroxy-tetra-decanoyl-ACP in the cytosol. 12-methyl-3-oxo-tetra-decanoyl-ACP:NADP+ oxidoreductase (EC 1.1.1.100), encoded by 2776381760.
- H+ + NADPH + 14-methyl-3-oxo-hexa-decanoyl-ACP ⇌ NADP + 14-methyl-3-hydroxy-hexa-decanoyl-ACP in the cytosol. 14-methyl-3-oxo-hexa-decanoyl-ACP:NADP+ oxidoreductase (EC 1.1.1.100), encoded by 2776381760.
- H+ + NADPH + 5-methyl-3-oxo-hexanoyl-ACP ⇌ NADP + 5-methyl-3-hydroxy-hexanoyl-ACP in the cytosol. 5-methyl-3-oxo-hexanoyl-ACP:NADP+ oxidoreductase (EC 1.1.1.100), encoded by 2776381760.
- H+ + NADPH + 7-methyl-3-oxo-octanoyl-ACP ⇌ NADP + 7-methyl-3-hydroxy-octanoyl-ACP in the cytosol. 7-methyl-3-oxo-octanoyl-ACP:NADP+ oxidoreductase (EC 1.1.1.100), encoded by 2776381760.
- H+ + NADPH + 9-methyl-3-oxo-decanoyl-ACP ⇌ NADP + 9-methyl-3-hydroxy-decanoyl-ACP in the cytosol. 9-methyl-3-oxo-decanoyl-ACP:NADP+ oxidoreductase (EC 1.1.1.100), encoded by 2776381760.
- H+ + NADPH + 11-methyl-3-oxo-dodecanoyl-ACP ⇌ NADP + 11-methyl-3-hydroxy-dodecanoyl-ACP in the cytosol. 11-methyl-3-oxo-dodecanoyl-ACP:NADP+ oxidoreductase (EC 1.1.1.100), encoded by 2776381760.
- H+ + NADPH + 13-methyl-3-oxo-tetra-decanoyl-ACP ⇌ NADP + 13-methyl-3-hydroxy-tetra-decanoyl-ACP in the cytosol. 13-methyl-3-oxo-tetra-decanoyl-ACP:NADP+ oxidoreductase (EC 1.1.1.100), encoded by 2776381760.
- H+ + NADPH + 15-methyl-3-oxo-hexa-decanoyl-ACP ⇌ NADP + 15-methyl-3-hydroxy-hexa-decanoyl-ACP in the cytosol. 15-methyl-3-oxo-hexa-decanoyl-ACP:NADP+ oxidoreductase (EC 1.1.1.100), encoded by 2776381760.
- H+ + NADPH + 4-methyl-3-oxo-pentanoyl-ACP ⇌ NADP + 4-methyl-3-hydroxy-pentanoyl-ACP in the cytosol. 4-methyl-3-oxo-pentanoyl-ACP:NADP+ oxidoreductase (EC 1.1.1.100), encoded by 2776381760.
- H+ + NADPH + 6-methyl-3-oxo-heptanoyl-ACP ⇌ NADP + 6-methyl-3-hydroxy-heptanoyl-ACP in the cytosol. 6-methyl-3-oxo-heptanoyl-ACP:NADP+ oxidoreductase (EC 1.1.1.100), encoded by 2776381760.
- H+ + NADPH + 8-methyl-3-oxo-nonanoyl-ACP ⇌ NADP + 8-methyl-3-hydroxy-nonanoyl-ACP in the cytosol. 8-methyl-3-oxo-nonanoyl-ACP:NADP+ oxidoreductase (EC 1.1.1.100), encoded by 2776381760.
- H+ + NADPH + 10-methyl-3-oxo-undecanoyl-ACP ⇌ NADP + 10-methyl-3-hydroxy-undecanoyl-ACP in the cytosol. 10-methyl-3-oxo-undecanoyl-ACP:NADP+ oxidoreductase (EC 1.1.1.100), encoded by 2776381760.
- H+ + NADPH + 12-methyl-3-oxo-tridecanoyl-ACP ⇌ NADP + 12-methyl-3-hydroxy-tridecanoyl-ACP in the cytosol. 12-methyl-3-oxo-tridecanoyl-ACP:NADP+ oxidoreductase (EC 1.1.1.100), encoded by 2776381760.
- H+ + NADPH + 14-methyl-3-oxo-pentadecanoyl-ACP ⇌ NADP + 14-methyl-3-hydroxy-pentadecanoyl-ACP in the cytosol. 14-methyl-3-oxo-pentadecanoyl-ACP:NADP+ oxidoreductase (EC 1.1.1.100), encoded by 2776381760.
- H+ + NADPH + 3-Oxooctodecanoyl-ACP ⇌ NADP + 3-Hydroxyoctodecanoyl-ACP in the cytosol. 3-Hydroxyoctodecanoyl-ACP:NADP+ oxidoreductase (EC 1.1.1.100), encoded by 2776381760.
- H+ + NADPH + 3-oxo-cis-dodec-5-enoyl-[acyl-carrier protein] ⇌ NADP + (R)-3-hydroxy-cis-dodec-5-enoyl-[acyl-carrier protein] in the cytosol. 3-oxoacyl-[acyl-carrier-protein] reductase (n-C12:1) (EC 1.1.1.100), encoded by 2776381760.
- H+ + NADPH + 3-oxo-cis-myristol-7-eoyl-[acyl-carrier protein] ⇌ NADP + (R)-3-hydroxy-cis-myristol-7-eoyl-[acyl-carrier protein] in the cytosol. 3-oxoacyl-[acyl-carrier-protein] reductase (n-C14:1) (EC 1.1.1.100), encoded by 2776381760.
- H+ + NADPH + 3-oxo-cis-palm-9-eoyl-[acyl-carrier protein] ⇌ NADP + (R)-3-hydroxy-cis-palm-9-eoyl-[acyl-carrier protein] in the cytosol. 3-oxoacyl-[acyl-carrier-protein] reductase (n-C16:1) (EC 1.1.1.100), encoded by 2776381760.
- H+ + NADPH + 3-Oxooctadecanoyl-[acyl-carrier protein] ⇌ NADP + R-3-Hydroxyoctadecanoyl-acyl-carrierprotein- in the cytosol. 3-oxoacyl-[acyl-carrier-protein] reductase (n-C18:0) (EC 1.1.1.100), encoded by 2776381760.
- H+ + NADPH + 3-oxo-cis-vacc-11-enoyl-[acyl-carrier protein] ⇌ NADP + (R)-3-hydroxy-cis-vacc-11-enoyl-[acyl-carrier protein] in the cytosol. 3-oxoacyl-[acyl-carrier-protein] reductase (n-C18:1) (EC 1.1.1.100), encoded by 2776381760.
- H2O + Octadecanoyl-ACP → H+ + ACP + ocdca in the cytosol. fatty-acyl-ACP hydrolase (EC 3.1.2.14), no gene assigned.
- H2O + Stearoyl-[acyl-carrier protein] → H+ + ACP + ocdca in the cytosol. RXN-9548 (EC 3.1.2.14), no gene assigned.